Cardiolipin synthase (CRLS1, UniProt Q9UJA2) (part 106 of 108)

Organism: Homo sapiens

Reactions catalysed:
PG(i-14:0/i-15:0) + CDP-DG(i-14:0/i-12:0) => CL(i-14:0/i-15:0/i-14:0/i-12:0) + Cytidine monophosphate
PG(i-14:0/i-15:0) + CDP-DG(i-14:0/i-13:0) => CL(i-14:0/i-15:0/i-14:0/i-13:0) + Cytidine monophosphate
PG(i-14:0/i-15:0) + CDP-DG(i-14:0/i-14:0) => CL(i-14:0/i-15:0/i-14:0/i-14:0) + Cytidine monophosphate
PG(i-14:0/i-15:0) + CDP-DG(i-14:0/i-15:0) => CL(i-14:0/i-15:0/i-14:0/i-15:0) + Cytidine monophosphate
PG(i-14:0/i-15:0) + CDP-DG(i-14:0/i-16:0) => CL(i-14:0/i-15:0/i-14:0/i-16:0) + Cytidine monophosphate
PG(i-14:0/i-15:0) + CDP-DG(i-14:0/i-17:0) => CL(i-14:0/i-15:0/i-14:0/i-17:0) + Cytidine monophosphate
PG(i-14:0/i-15:0) + CDP-DG(i-14:0/i-18:0) => CL(i-14:0/i-15:0/i-14:0/i-18:0) + Cytidine monophosphate
PG(i-14:0/i-15:0) + CDP-DG(i-14:0/i-19:0) => CL(i-14:0/i-15:0/i-14:0/i-19:0) + Cytidine monophosphate
PG(i-14:0/i-15:0) + CDP-DG(i-14:0/i-20:0) => CL(i-14:0/i-15:0/i-14:0/i-20:0) + Cytidine monophosphate
PG(i-14:0/i-15:0) + CDP-DG(i-14:0/i-21:0) => CL(i-14:0/i-15:0/i-14:0/i-21:0) + Cytidine monophosphate
PG(i-14:0/i-15:0) + CDP-DG(i-14:0/i-22:0) => CL(i-14:0/i-15:0/i-14:0/i-22:0) + Cytidine monophosphate
PG(i-14:0/i-15:0) + CDP-DG(i-14:0/i-24:0) => CL(i-14:0/i-15:0/i-14:0/i-24:0) + Cytidine monophosphate
PG(i-14:0/i-15:0) + CDP-DG(i-15:0/18:2(9Z,11Z)) => CL(i-14:0/i-15:0/i-15:0/18:2(9Z,11Z)) + Cytidine monophosphate
PG(i-14:0/i-15:0) + CDP-DG(i-15:0/a-13:0) => CL(i-14:0/i-15:0/i-15:0/a-13:0) + Cytidine monophosphate
PG(i-14:0/i-15:0) + CDP-DG(i-15:0/a-15:0) => CL(i-14:0/i-15:0/i-15:0/a-15:0) + Cytidine monophosphate
PG(i-14:0/i-15:0) + CDP-DG(i-15:0/a-17:0) => CL(i-14:0/i-15:0/i-15:0/a-17:0) + Cytidine monophosphate
PG(i-14:0/i-15:0) + CDP-DG(i-15:0/a-21:0) => CL(i-14:0/i-15:0/i-15:0/a-21:0) + Cytidine monophosphate
PG(i-14:0/i-15:0) + CDP-DG(i-15:0/a-25:0) => CL(i-14:0/i-15:0/i-15:0/a-25:0) + Cytidine monophosphate
PG(i-14:0/i-15:0) + CDP-DG(i-15:0/i-12:0) => CL(i-14:0/i-15:0/i-15:0/i-12:0) + Cytidine monophosphate
PG(i-14:0/i-15:0) + CDP-DG(i-15:0/i-13:0) => CL(i-14:0/i-15:0/i-15:0/i-13:0) + Cytidine monophosphate
PG(i-14:0/i-15:0) + CDP-DG(i-15:0/i-14:0) => CL(i-14:0/i-15:0/i-15:0/i-14:0) + Cytidine monophosphate
PG(i-14:0/i-15:0) + CDP-DG(i-15:0/i-15:0) => CL(i-14:0/i-15:0/i-15:0/i-15:0) + Cytidine monophosphate
PG(i-14:0/i-15:0) + CDP-DG(i-15:0/i-16:0) => CL(i-14:0/i-15:0/i-15:0/i-16:0) + Cytidine monophosphate
PG(i-14:0/i-15:0) + CDP-DG(i-15:0/i-17:0) => CL(i-14:0/i-15:0/i-15:0/i-17:0) + Cytidine monophosphate
PG(i-14:0/i-15:0) + CDP-DG(i-15:0/i-18:0) => CL(i-14:0/i-15:0/i-15:0/i-18:0) + Cytidine monophosphate
PG(i-14:0/i-15:0) + CDP-DG(i-15:0/i-19:0) => CL(i-14:0/i-15:0/i-15:0/i-19:0) + Cytidine monophosphate
PG(i-14:0/i-15:0) + CDP-DG(i-15:0/i-20:0) => CL(i-14:0/i-15:0/i-15:0/i-20:0) + Cytidine monophosphate
PG(i-14:0/i-15:0) + CDP-DG(i-15:0/i-21:0) => CL(i-14:0/i-15:0/i-15:0/i-21:0) + Cytidine monophosphate
PG(i-14:0/i-15:0) + CDP-DG(i-15:0/i-22:0) => CL(i-14:0/i-15:0/i-15:0/i-22:0) + Cytidine monophosphate
PG(i-14:0/i-15:0) + CDP-DG(i-15:0/i-24:0) => CL(i-14:0/i-15:0/i-15:0/i-24:0) + Cytidine monophosphate
PG(i-14:0/i-15:0) + CDP-DG(i-16:0/18:2(9Z,11Z)) => CL(i-14:0/i-15:0/i-16:0/18:2(9Z,11Z)) + Cytidine monophosphate
PG(i-14:0/i-15:0) + CDP-DG(i-16:0/a-13:0) => CL(i-14:0/i-15:0/i-16:0/a-13:0) + Cytidine monophosphate
PG(i-14:0/i-15:0) + CDP-DG(i-16:0/a-15:0) => CL(i-14:0/i-15:0/i-16:0/a-15:0) + Cytidine monophosphate
PG(i-14:0/i-15:0) + CDP-DG(i-16:0/a-17:0) => CL(i-14:0/i-15:0/i-16:0/a-17:0) + Cytidine monophosphate
PG(i-14:0/i-15:0) + CDP-DG(i-16:0/a-21:0) => CL(i-14:0/i-15:0/i-16:0/a-21:0) + Cytidine monophosphate
PG(i-14:0/i-15:0) + CDP-DG(i-16:0/a-25:0) => CL(i-14:0/i-15:0/i-16:0/a-25:0) + Cytidine monophosphate
PG(i-14:0/i-15:0) + CDP-DG(i-16:0/i-12:0) => CL(i-14:0/i-15:0/i-16:0/i-12:0) + Cytidine monophosphate
PG(i-14:0/i-15:0) + CDP-DG(i-16:0/i-13:0) => CL(i-14:0/i-15:0/i-16:0/i-13:0) + Cytidine monophosphate
PG(i-14:0/i-15:0) + CDP-DG(i-16:0/i-14:0) => CL(i-14:0/i-15:0/i-16:0/i-14:0) + Cytidine monophosphate
PG(i-14:0/i-15:0) + CDP-DG(i-16:0/i-15:0) => CL(i-14:0/i-15:0/i-16:0/i-15:0) + Cytidine monophosphate
PG(i-14:0/i-15:0) + CDP-DG(i-16:0/i-16:0) => CL(i-14:0/i-15:0/i-16:0/i-16:0) + Cytidine monophosphate
PG(i-14:0/i-15:0) + CDP-DG(i-16:0/i-17:0) => CL(i-14:0/i-15:0/i-16:0/i-17:0) + Cytidine monophosphate
PG(i-14:0/i-15:0) + CDP-DG(i-16:0/i-18:0) => CL(i-14:0/i-15:0/i-16:0/i-18:0) + Cytidine monophosphate
PG(i-14:0/i-15:0) + CDP-DG(i-16:0/i-19:0) => CL(i-14:0/i-15:0/i-16:0/i-19:0) + Cytidine monophosphate
PG(i-14:0/i-15:0) + CDP-DG(i-16:0/i-20:0) => CL(i-14:0/i-15:0/i-16:0/i-20:0) + Cytidine monophosphate
PG(i-14:0/i-15:0) + CDP-DG(i-16:0/i-21:0) => CL(i-14:0/i-15:0/i-16:0/i-21:0) + Cytidine monophosphate
PG(i-14:0/i-15:0) + CDP-DG(i-16:0/i-22:0) => CL(i-14:0/i-15:0/i-16:0/i-22:0) + Cytidine monophosphate
PG(i-14:0/i-15:0) + CDP-DG(i-16:0/i-24:0) => CL(i-14:0/i-15:0/i-16:0/i-24:0) + Cytidine monophosphate
PG(i-14:0/i-15:0) + CDP-DG(i-17:0/18:2(9Z,11Z)) => CL(i-14:0/i-15:0/i-17:0/18:2(9Z,11Z)) + Cytidine monophosphate
PG(i-14:0/i-15:0) + CDP-DG(i-17:0/a-13:0) => CL(i-14:0/i-15:0/i-17:0/a-13:0) + Cytidine monophosphate
PG(i-14:0/i-15:0) + CDP-DG(i-17:0/a-15:0) => CL(i-14:0/i-15:0/i-17:0/a-15:0) + Cytidine monophosphate
PG(i-14:0/i-15:0) + CDP-DG(i-17:0/a-17:0) => CL(i-14:0/i-15:0/i-17:0/a-17:0) + Cytidine monophosphate
PG(i-14:0/i-15:0) + CDP-DG(i-17:0/a-21:0) => CL(i-14:0/i-15:0/i-17:0/a-21:0) + Cytidine monophosphate
PG(i-14:0/i-15:0) + CDP-DG(i-17:0/a-25:0) => CL(i-14:0/i-15:0/i-17:0/a-25:0) + Cytidine monophosphate
PG(i-14:0/i-15:0) + CDP-DG(i-17:0/i-12:0) => CL(i-14:0/i-15:0/i-17:0/i-12:0) + Cytidine monophosphate
PG(i-14:0/i-15:0) + CDP-DG(i-17:0/i-13:0) => CL(i-14:0/i-15:0/i-17:0/i-13:0) + Cytidine monophosphate
PG(i-14:0/i-15:0) + CDP-DG(i-17:0/i-14:0) => CL(i-14:0/i-15:0/i-17:0/i-14:0) + Cytidine monophosphate
PG(i-14:0/i-15:0) + CDP-DG(i-17:0/i-15:0) => CL(i-14:0/i-15:0/i-17:0/i-15:0) + Cytidine monophosphate
PG(i-14:0/i-15:0) + CDP-DG(i-17:0/i-16:0) => CL(i-14:0/i-15:0/i-17:0/i-16:0) + Cytidine monophosphate
PG(i-14:0/i-15:0) + CDP-DG(i-17:0/i-17:0) => CL(i-14:0/i-15:0/i-17:0/i-17:0) + Cytidine monophosphate
PG(i-14:0/i-15:0) + CDP-DG(i-17:0/i-18:0) => CL(i-14:0/i-15:0/i-17:0/i-18:0) + Cytidine monophosphate
PG(i-14:0/i-15:0) + CDP-DG(i-17:0/i-19:0) => CL(i-14:0/i-15:0/i-17:0/i-19:0) + Cytidine monophosphate
PG(i-14:0/i-15:0) + CDP-DG(i-17:0/i-20:0) => CL(i-14:0/i-15:0/i-17:0/i-20:0) + Cytidine monophosphate
PG(i-14:0/i-15:0) + CDP-DG(i-17:0/i-21:0) => CL(i-14:0/i-15:0/i-17:0/i-21:0) + Cytidine monophosphate
PG(i-14:0/i-15:0) + CDP-DG(i-17:0/i-22:0) => CL(i-14:0/i-15:0/i-17:0/i-22:0) + Cytidine monophosphate
PG(i-14:0/i-15:0) + CDP-DG(i-17:0/i-24:0) => CL(i-14:0/i-15:0/i-17:0/i-24:0) + Cytidine monophosphate
PG(i-14:0/i-15:0) + CDP-DG(i-18:0/18:2(9Z,11Z)) => CL(i-14:0/i-15:0/i-18:0/18:2(9Z,11Z)) + Cytidine monophosphate
PG(i-14:0/i-15:0) + CDP-DG(i-18:0/a-13:0) => CL(i-14:0/i-15:0/i-18:0/a-13:0) + Cytidine monophosphate
PG(i-14:0/i-15:0) + CDP-DG(i-18:0/a-15:0) => CL(i-14:0/i-15:0/i-18:0/a-15:0) + Cytidine monophosphate
PG(i-14:0/i-15:0) + CDP-DG(i-18:0/a-17:0) => CL(i-14:0/i-15:0/i-18:0/a-17:0) + Cytidine monophosphate
PG(i-14:0/i-15:0) + CDP-DG(i-18:0/a-21:0) => CL(i-14:0/i-15:0/i-18:0/a-21:0) + Cytidine monophosphate
PG(i-14:0/i-15:0) + CDP-DG(i-18:0/a-25:0) => CL(i-14:0/i-15:0/i-18:0/a-25:0) + Cytidine monophosphate
PG(i-14:0/i-15:0) + CDP-DG(i-18:0/i-12:0) => CL(i-14:0/i-15:0/i-18:0/i-12:0) + Cytidine monophosphate
PG(i-14:0/i-15:0) + CDP-DG(i-18:0/i-13:0) => CL(i-14:0/i-15:0/i-18:0/i-13:0) + Cytidine monophosphate
PG(i-14:0/i-15:0) + CDP-DG(i-18:0/i-14:0) => CL(i-14:0/i-15:0/i-18:0/i-14:0) + Cytidine monophosphate
PG(i-14:0/i-15:0) + CDP-DG(i-18:0/i-15:0) => CL(i-14:0/i-15:0/i-18:0/i-15:0) + Cytidine monophosphate
PG(i-14:0/i-15:0) + CDP-DG(i-18:0/i-16:0) => CL(i-14:0/i-15:0/i-18:0/i-16:0) + Cytidine monophosphate
PG(i-14:0/i-15:0) + CDP-DG(i-18:0/i-17:0) => CL(i-14:0/i-15:0/i-18:0/i-17:0) + Cytidine monophosphate
PG(i-14:0/i-15:0) + CDP-DG(i-18:0/i-18:0) => CL(i-14:0/i-15:0/i-18:0/i-18:0) + Cytidine monophosphate
PG(i-14:0/i-15:0) + CDP-DG(i-18:0/i-19:0) => CL(i-14:0/i-15:0/i-18:0/i-19:0) + Cytidine monophosphate
PG(i-14:0/i-15:0) + CDP-DG(i-18:0/i-20:0) => CL(i-14:0/i-15:0/i-18:0/i-20:0) + Cytidine monophosphate
PG(i-14:0/i-15:0) + CDP-DG(i-18:0/i-21:0) => CL(i-14:0/i-15:0/i-18:0/i-21:0) + Cytidine monophosphate
PG(i-14:0/i-15:0) + CDP-DG(i-18:0/i-22:0) => CL(i-14:0/i-15:0/i-18:0/i-22:0) + Cytidine monophosphate
PG(i-14:0/i-15:0) + CDP-DG(i-18:0/i-24:0) => CL(i-14:0/i-15:0/i-18:0/i-24:0) + Cytidine monophosphate
PG(i-14:0/i-15:0) + CDP-DG(i-19:0/18:2(9Z,11Z)) => CL(i-14:0/i-15:0/i-19:0/18:2(9Z,11Z)) + Cytidine monophosphate
PG(i-14:0/i-15:0) + CDP-DG(i-19:0/a-13:0) => CL(i-14:0/i-15:0/i-19:0/a-13:0) + Cytidine monophosphate
PG(i-14:0/i-15:0) + CDP-DG(i-19:0/a-15:0) => CL(i-14:0/i-15:0/i-19:0/a-15:0) + Cytidine monophosphate
PG(i-14:0/i-15:0) + CDP-DG(i-19:0/a-17:0) => CL(i-14:0/i-15:0/i-19:0/a-17:0) + Cytidine monophosphate
PG(i-14:0/i-15:0) + CDP-DG(i-19:0/a-21:0) => CL(i-14:0/i-15:0/i-19:0/a-21:0) + Cytidine monophosphate
PG(i-14:0/i-15:0) + CDP-DG(i-19:0/a-25:0) => CL(i-14:0/i-15:0/i-19:0/a-25:0) + Cytidine monophosphate
PG(i-14:0/i-15:0) + CDP-DG(i-19:0/i-12:0) => CL(i-14:0/i-15:0/i-19:0/i-12:0) + Cytidine monophosphate
PG(i-14:0/i-15:0) + CDP-DG(i-19:0/i-13:0) => CL(i-14:0/i-15:0/i-19:0/i-13:0) + Cytidine monophosphate
PG(i-14:0/i-15:0) + CDP-DG(i-19:0/i-14:0) => CL(i-14:0/i-15:0/i-19:0/i-14:0) + Cytidine monophosphate
PG(i-14:0/i-15:0) + CDP-DG(i-19:0/i-15:0) => CL(i-14:0/i-15:0/i-19:0/i-15:0) + Cytidine monophosphate
PG(i-14:0/i-15:0) + CDP-DG(i-19:0/i-16:0) => CL(i-14:0/i-15:0/i-19:0/i-16:0) + Cytidine monophosphate
PG(i-14:0/i-15:0) + CDP-DG(i-19:0/i-17:0) => CL(i-14:0/i-15:0/i-19:0/i-17:0) + Cytidine monophosphate
PG(i-14:0/i-15:0) + CDP-DG(i-19:0/i-18:0) => CL(i-14:0/i-15:0/i-19:0/i-18:0) + Cytidine monophosphate
PG(i-14:0/i-15:0) + CDP-DG(i-19:0/i-19:0) => CL(i-14:0/i-15:0/i-19:0/i-19:0) + Cytidine monophosphate
PG(i-14:0/i-15:0) + CDP-DG(i-19:0/i-20:0) => CL(i-14:0/i-15:0/i-19:0/i-20:0) + Cytidine monophosphate
PG(i-14:0/i-15:0) + CDP-DG(i-19:0/i-21:0) => CL(i-14:0/i-15:0/i-19:0/i-21:0) + Cytidine monophosphate
PG(i-14:0/i-15:0) + CDP-DG(i-19:0/i-22:0) => CL(i-14:0/i-15:0/i-19:0/i-22:0) + Cytidine monophosphate
PG(i-14:0/i-15:0) + CDP-DG(i-19:0/i-24:0) => CL(i-14:0/i-15:0/i-19:0/i-24:0) + Cytidine monophosphate
PG(i-14:0/i-15:0) + CDP-DG(i-20:0/18:2(9Z,11Z)) => CL(i-14:0/i-15:0/i-20:0/18:2(9Z,11Z)) + Cytidine monophosphate
PG(i-14:0/i-15:0) + CDP-DG(i-20:0/a-13:0) => CL(i-14:0/i-15:0/i-20:0/a-13:0) + Cytidine monophosphate
PG(i-14:0/i-15:0) + CDP-DG(i-20:0/a-15:0) => CL(i-14:0/i-15:0/i-20:0/a-15:0) + Cytidine monophosphate
PG(i-14:0/i-15:0) + CDP-DG(i-20:0/a-17:0) => CL(i-14:0/i-15:0/i-20:0/a-17:0) + Cytidine monophosphate
PG(i-14:0/i-15:0) + CDP-DG(i-20:0/a-21:0) => CL(i-14:0/i-15:0/i-20:0/a-21:0) + Cytidine monophosphate
PG(i-14:0/i-15:0) + CDP-DG(i-20:0/a-25:0) => CL(i-14:0/i-15:0/i-20:0/a-25:0) + Cytidine monophosphate
PG(i-14:0/i-15:0) + CDP-DG(i-20:0/i-13:0) => CL(i-14:0/i-15:0/i-20:0/i-13:0) + Cytidine monophosphate
PG(i-14:0/i-15:0) + CDP-DG(i-20:0/i-12:0) => CL(i-14:0/i-15:0/i-20:0/i-12:0) + Cytidine monophosphate
PG(i-14:0/i-15:0) + CDP-DG(i-20:0/i-14:0) => CL(i-14:0/i-15:0/i-20:0/i-14:0) + Cytidine monophosphate
PG(i-14:0/i-15:0) + CDP-DG(i-20:0/i-15:0) => CL(i-14:0/i-15:0/i-20:0/i-15:0) + Cytidine monophosphate
PG(i-14:0/i-15:0) + CDP-DG(i-20:0/i-16:0) => CL(i-14:0/i-15:0/i-20:0/i-16:0) + Cytidine monophosphate
PG(i-14:0/i-15:0) + CDP-DG(i-20:0/i-17:0) => CL(i-14:0/i-15:0/i-20:0/i-17:0) + Cytidine monophosphate
PG(i-14:0/i-15:0) + CDP-DG(i-20:0/i-18:0) => CL(i-14:0/i-15:0/i-20:0/i-18:0) + Cytidine monophosphate
PG(i-14:0/i-15:0) + CDP-DG(i-20:0/i-19:0) => CL(i-14:0/i-15:0/i-20:0/i-19:0) + Cytidine monophosphate
PG(i-14:0/i-15:0) + CDP-DG(i-20:0/i-20:0) => CL(i-14:0/i-15:0/i-20:0/i-20:0) + Cytidine monophosphate
PG(i-14:0/i-15:0) + CDP-DG(i-20:0/i-21:0) => CL(i-14:0/i-15:0/i-20:0/i-21:0) + Cytidine monophosphate
PG(i-14:0/i-15:0) + CDP-DG(i-20:0/i-22:0) => CL(i-14:0/i-15:0/i-20:0/i-22:0) + Cytidine monophosphate
PG(i-14:0/i-15:0) + CDP-DG(i-20:0/i-24:0) => CL(i-14:0/i-15:0/i-20:0/i-24:0) + Cytidine monophosphate
PG(i-14:0/i-15:0) + CDP-DG(i-21:0/18:2(9Z,11Z)) => CL(i-14:0/i-15:0/i-21:0/18:2(9Z,11Z)) + Cytidine monophosphate
PG(i-14:0/i-15:0) + CDP-DG(i-21:0/a-13:0) => CL(i-14:0/i-15:0/i-21:0/a-13:0) + Cytidine monophosphate
PG(i-14:0/i-15:0) + CDP-DG(i-21:0/a-15:0) => CL(i-14:0/i-15:0/i-21:0/a-15:0) + Cytidine monophosphate
PG(i-14:0/i-15:0) + CDP-DG(i-21:0/a-17:0) => CL(i-14:0/i-15:0/i-21:0/a-17:0) + Cytidine monophosphate
PG(i-14:0/i-15:0) + CDP-DG(i-21:0/a-21:0) => CL(i-14:0/i-15:0/i-21:0/a-21:0) + Cytidine monophosphate
PG(i-14:0/i-15:0) + CDP-DG(i-21:0/a-25:0) => CL(i-14:0/i-15:0/i-21:0/a-25:0) + Cytidine monophosphate
PG(i-14:0/i-15:0) + CDP-DG(i-21:0/i-12:0) => CL(i-14:0/i-15:0/i-21:0/i-12:0) + Cytidine monophosphate
PG(i-14:0/i-15:0) + CDP-DG(i-21:0/i-13:0) => CL(i-14:0/i-15:0/i-21:0/i-13:0) + Cytidine monophosphate
PG(i-14:0/i-15:0) + CDP-DG(i-21:0/i-14:0) => CL(i-14:0/i-15:0/i-21:0/i-14:0) + Cytidine monophosphate
PG(i-14:0/i-15:0) + CDP-DG(i-21:0/i-15:0) => CL(i-14:0/i-15:0/i-21:0/i-15:0) + Cytidine monophosphate
PG(i-14:0/i-15:0) + CDP-DG(i-21:0/i-16:0) => CL(i-14:0/i-15:0/i-21:0/i-16:0) + Cytidine monophosphate
PG(i-14:0/i-15:0) + CDP-DG(i-21:0/i-17:0) => CL(i-14:0/i-15:0/i-21:0/i-17:0) + Cytidine monophosphate
PG(i-14:0/i-15:0) + CDP-DG(i-21:0/i-18:0) => CL(i-14:0/i-15:0/i-21:0/i-18:0) + Cytidine monophosphate
PG(i-14:0/i-15:0) + CDP-DG(i-21:0/i-19:0) => CL(i-14:0/i-15:0/i-21:0/i-19:0) + Cytidine monophosphate
PG(i-14:0/i-15:0) + CDP-DG(i-21:0/i-20:0) => CL(i-14:0/i-15:0/i-21:0/i-20:0) + Cytidine monophosphate
PG(i-14:0/i-15:0) + CDP-DG(i-21:0/i-21:0) => CL(i-14:0/i-15:0/i-21:0/i-21:0) + Cytidine monophosphate
PG(i-14:0/i-15:0) + CDP-DG(i-21:0/i-22:0) => CL(i-14:0/i-15:0/i-21:0/i-22:0) + Cytidine monophosphate
PG(i-14:0/i-15:0) + CDP-DG(i-21:0/i-24:0) => CL(i-14:0/i-15:0/i-21:0/i-24:0) + Cytidine monophosphate
PG(i-14:0/i-15:0) + CDP-DG(i-22:0/18:2(9Z,11Z)) => CL(i-14:0/i-15:0/i-22:0/18:2(9Z,11Z)) + Cytidine monophosphate
PG(i-14:0/i-15:0) + CDP-DG(i-22:0/a-13:0) => CL(i-14:0/i-15:0/i-22:0/a-13:0) + Cytidine monophosphate
PG(i-14:0/i-15:0) + CDP-DG(i-22:0/a-15:0) => CL(i-14:0/i-15:0/i-22:0/a-15:0) + Cytidine monophosphate
PG(i-14:0/i-15:0) + CDP-DG(i-22:0/a-17:0) => CL(i-14:0/i-15:0/i-22:0/a-17:0) + Cytidine monophosphate
PG(i-14:0/i-15:0) + CDP-DG(i-22:0/a-21:0) => CL(i-14:0/i-15:0/i-22:0/a-21:0) + Cytidine monophosphate
PG(i-14:0/i-15:0) + CDP-DG(i-22:0/a-25:0) => CL(i-14:0/i-15:0/i-22:0/a-25:0) + Cytidine monophosphate
PG(i-14:0/i-15:0) + CDP-DG(i-22:0/i-12:0) => CL(i-14:0/i-15:0/i-22:0/i-12:0) + Cytidine monophosphate
PG(i-14:0/i-15:0) + CDP-DG(i-22:0/i-13:0) => CL(i-14:0/i-15:0/i-22:0/i-13:0) + Cytidine monophosphate
PG(i-14:0/i-15:0) + CDP-DG(i-22:0/i-14:0) => CL(i-14:0/i-15:0/i-22:0/i-14:0) + Cytidine monophosphate
PG(i-14:0/i-15:0) + CDP-DG(i-22:0/i-15:0) => CL(i-14:0/i-15:0/i-22:0/i-15:0) + Cytidine monophosphate
PG(i-14:0/i-15:0) + CDP-DG(i-22:0/i-16:0) => CL(i-14:0/i-15:0/i-22:0/i-16:0) + Cytidine monophosphate
PG(i-14:0/i-15:0) + CDP-DG(i-22:0/i-17:0) => CL(i-14:0/i-15:0/i-22:0/i-17:0) + Cytidine monophosphate
PG(i-14:0/i-15:0) + CDP-DG(i-22:0/i-18:0) => CL(i-14:0/i-15:0/i-22:0/i-18:0) + Cytidine monophosphate
PG(i-14:0/i-15:0) + CDP-DG(i-22:0/i-19:0) => CL(i-14:0/i-15:0/i-22:0/i-19:0) + Cytidine monophosphate
PG(i-14:0/i-15:0) + CDP-DG(i-22:0/i-20:0) => CL(i-14:0/i-15:0/i-22:0/i-20:0) + Cytidine monophosphate
PG(i-14:0/i-15:0) + CDP-DG(i-22:0/i-21:0) => CL(i-14:0/i-15:0/i-22:0/i-21:0) + Cytidine monophosphate
PG(i-14:0/i-15:0) + CDP-DG(i-22:0/i-22:0) => CL(i-14:0/i-15:0/i-22:0/i-22:0) + Cytidine monophosphate
PG(i-14:0/i-15:0) + CDP-DG(i-22:0/i-24:0) => CL(i-14:0/i-15:0/i-22:0/i-24:0) + Cytidine monophosphate
PG(i-14:0/i-15:0) + CDP-DG(i-24:0/18:2(9Z,11Z)) => CL(i-14:0/i-15:0/i-24:0/18:2(9Z,11Z)) + Cytidine monophosphate
PG(i-14:0/i-15:0) + CDP-DG(i-24:0/a-13:0) => CL(i-14:0/i-15:0/i-24:0/a-13:0) + Cytidine monophosphate
PG(i-14:0/i-15:0) + CDP-DG(i-24:0/a-15:0) => CL(i-14:0/i-15:0/i-24:0/a-15:0) + Cytidine monophosphate
PG(i-14:0/i-15:0) + CDP-DG(i-24:0/a-17:0) => CL(i-14:0/i-15:0/i-24:0/a-17:0) + Cytidine monophosphate
PG(i-14:0/i-15:0) + CDP-DG(i-24:0/a-21:0) => CL(i-14:0/i-15:0/i-24:0/a-21:0) + Cytidine monophosphate
PG(i-14:0/i-15:0) + CDP-DG(i-24:0/a-25:0) => CL(i-14:0/i-15:0/i-24:0/a-25:0) + Cytidine monophosphate
PG(i-14:0/i-15:0) + CDP-DG(i-24:0/i-12:0) => CL(i-14:0/i-15:0/i-24:0/i-12:0) + Cytidine monophosphate
PG(i-14:0/i-15:0) + CDP-DG(i-24:0/i-13:0) => CL(i-14:0/i-15:0/i-24:0/i-13:0) + Cytidine monophosphate
PG(i-14:0/i-15:0) + CDP-DG(i-24:0/i-14:0) => CL(i-14:0/i-15:0/i-24:0/i-14:0) + Cytidine monophosphate
PG(i-14:0/i-15:0) + CDP-DG(i-24:0/i-15:0) => CL(i-14:0/i-15:0/i-24:0/i-15:0) + Cytidine monophosphate
PG(i-14:0/i-15:0) + CDP-DG(i-24:0/i-16:0) => CL(i-14:0/i-15:0/i-24:0/i-16:0) + Cytidine monophosphate
PG(i-14:0/i-15:0) + CDP-DG(i-24:0/i-17:0) => CL(i-14:0/i-15:0/i-24:0/i-17:0) + Cytidine monophosphate
PG(i-14:0/i-15:0) + CDP-DG(i-24:0/i-18:0) => CL(i-14:0/i-15:0/i-24:0/i-18:0) + Cytidine monophosphate
PG(i-14:0/i-15:0) + CDP-DG(i-24:0/i-19:0) => CL(i-14:0/i-15:0/i-24:0/i-19:0) + Cytidine monophosphate
PG(i-14:0/i-15:0) + CDP-DG(i-24:0/i-20:0) => CL(i-14:0/i-15:0/i-24:0/i-20:0) + Cytidine monophosphate
PG(i-14:0/i-15:0) + CDP-DG(i-24:0/i-21:0) => CL(i-14:0/i-15:0/i-24:0/i-21:0) + Cytidine monophosphate
PG(i-14:0/i-15:0) + CDP-DG(i-24:0/i-22:0) => CL(i-14:0/i-15:0/i-24:0/i-22:0) + Cytidine monophosphate
PG(i-14:0/i-15:0) + CDP-DG(i-24:0/i-24:0) => CL(i-14:0/i-15:0/i-24:0/i-24:0) + Cytidine monophosphate
PG(i-14:0/i-16:0) + CDP-DG(18:2(9Z,11Z)/18:2(9Z,11Z)) => CL(i-14:0/i-16:0/18:2(9Z,11Z)/18:2(9Z,11Z)) + Cytidine monophosphate
PG(i-14:0/i-16:0) + CDP-DG(18:2(9Z,11Z)/a-13:0) => CL(i-14:0/i-16:0/18:2(9Z,11Z)/a-13:0) + Cytidine monophosphate
PG(i-14:0/i-16:0) + CDP-DG(18:2(9Z,11Z)/a-15:0) => CL(i-14:0/i-16:0/18:2(9Z,11Z)/a-15:0) + Cytidine monophosphate
PG(i-14:0/i-16:0) + CDP-DG(18:2(9Z,11Z)/a-17:0) => CL(i-14:0/i-16:0/18:2(9Z,11Z)/a-17:0) + Cytidine monophosphate
PG(i-14:0/i-16:0) + CDP-DG(18:2(9Z,11Z)/a-21:0) => CL(i-14:0/i-16:0/18:2(9Z,11Z)/a-21:0) + Cytidine monophosphate
PG(i-14:0/i-16:0) + CDP-DG(18:2(9Z,11Z)/a-25:0) => CL(i-14:0/i-16:0/18:2(9Z,11Z)/a-25:0) + Cytidine monophosphate
PG(i-14:0/i-16:0) + CDP-DG(18:2(9Z,11Z)/i-12:0) => CL(i-14:0/i-16:0/18:2(9Z,11Z)/i-12:0) + Cytidine monophosphate
PG(i-14:0/i-16:0) + CDP-DG(18:2(9Z,11Z)/i-13:0) => CL(i-14:0/i-16:0/18:2(9Z,11Z)/i-13:0) + Cytidine monophosphate
PG(i-14:0/i-16:0) + CDP-DG(18:2(9Z,11Z)/i-14:0) => CL(i-14:0/i-16:0/18:2(9Z,11Z)/i-14:0) + Cytidine monophosphate
PG(i-14:0/i-16:0) + CDP-DG(18:2(9Z,11Z)/i-15:0) => CL(i-14:0/i-16:0/18:2(9Z,11Z)/i-15:0) + Cytidine monophosphate
PG(i-14:0/i-16:0) + CDP-DG(18:2(9Z,11Z)/i-16:0) => CL(i-14:0/i-16:0/18:2(9Z,11Z)/i-16:0) + Cytidine monophosphate
PG(i-14:0/i-16:0) + CDP-DG(18:2(9Z,11Z)/i-17:0) => CL(i-14:0/i-16:0/18:2(9Z,11Z)/i-17:0) + Cytidine monophosphate
PG(i-14:0/i-16:0) + CDP-DG(18:2(9Z,11Z)/i-18:0) => CL(i-14:0/i-16:0/18:2(9Z,11Z)/i-18:0) + Cytidine monophosphate
PG(i-14:0/i-16:0) + CDP-DG(18:2(9Z,11Z)/i-19:0) => CL(i-14:0/i-16:0/18:2(9Z,11Z)/i-19:0) + Cytidine monophosphate
PG(i-14:0/i-16:0) + CDP-DG(18:2(9Z,11Z)/i-20:0) => CL(i-14:0/i-16:0/18:2(9Z,11Z)/i-20:0) + Cytidine monophosphate
PG(i-14:0/i-16:0) + CDP-DG(18:2(9Z,11Z)/i-21:0) => CL(i-14:0/i-16:0/18:2(9Z,11Z)/i-21:0) + Cytidine monophosphate
PG(i-14:0/i-16:0) + CDP-DG(18:2(9Z,11Z)/i-22:0) => CL(i-14:0/i-16:0/18:2(9Z,11Z)/i-22:0) + Cytidine monophosphate
PG(i-14:0/i-16:0) + CDP-DG(18:2(9Z,11Z)/i-24:0) => CL(i-14:0/i-16:0/18:2(9Z,11Z)/i-24:0) + Cytidine monophosphate
PG(i-14:0/i-16:0) + CDP-DG(a-13:0/18:2(9Z,11Z)) => CL(i-14:0/i-16:0/a-13:0/18:2(9Z,11Z)) + Cytidine monophosphate
PG(i-14:0/i-16:0) + CDP-DG(a-13:0/a-13:0) => CL(i-14:0/i-16:0/a-13:0/a-13:0) + Cytidine monophosphate
PG(i-14:0/i-16:0) + CDP-DG(a-13:0/a-15:0) => CL(i-14:0/i-16:0/a-13:0/a-15:0) + Cytidine monophosphate
PG(i-14:0/i-16:0) + CDP-DG(a-13:0/a-17:0) => CL(i-14:0/i-16:0/a-13:0/a-17:0) + Cytidine monophosphate
PG(i-14:0/i-16:0) + CDP-DG(a-13:0/a-21:0) => CL(i-14:0/i-16:0/a-13:0/a-21:0) + Cytidine monophosphate
PG(i-14:0/i-16:0) + CDP-DG(a-13:0/a-25:0) => CL(i-14:0/i-16:0/a-13:0/a-25:0) + Cytidine monophosphate
PG(i-14:0/i-16:0) + CDP-DG(a-13:0/i-12:0) => CL(i-14:0/i-16:0/a-13:0/i-12:0) + Cytidine monophosphate
PG(i-14:0/i-16:0) + CDP-DG(a-13:0/i-13:0) => CL(i-14:0/i-16:0/a-13:0/i-13:0) + Cytidine monophosphate
PG(i-14:0/i-16:0) + CDP-DG(a-13:0/i-14:0) => CL(i-14:0/i-16:0/a-13:0/i-14:0) + Cytidine monophosphate
PG(i-14:0/i-16:0) + CDP-DG(a-13:0/i-15:0) => CL(i-14:0/i-16:0/a-13:0/i-15:0) + Cytidine monophosphate
PG(i-14:0/i-16:0) + CDP-DG(a-13:0/i-16:0) => CL(i-14:0/i-16:0/a-13:0/i-16:0) + Cytidine monophosphate
PG(i-14:0/i-16:0) + CDP-DG(a-13:0/i-17:0) => CL(i-14:0/i-16:0/a-13:0/i-17:0) + Cytidine monophosphate
PG(i-14:0/i-16:0) + CDP-DG(a-13:0/i-18:0) => CL(i-14:0/i-16:0/a-13:0/i-18:0) + Cytidine monophosphate
PG(i-14:0/i-16:0) + CDP-DG(a-13:0/i-19:0) => CL(i-14:0/i-16:0/a-13:0/i-19:0) + Cytidine monophosphate
PG(i-14:0/i-16:0) + CDP-DG(a-13:0/i-20:0) => CL(i-14:0/i-16:0/a-13:0/i-20:0) + Cytidine monophosphate
PG(i-14:0/i-16:0) + CDP-DG(a-13:0/i-21:0) => CL(i-14:0/i-16:0/a-13:0/i-21:0) + Cytidine monophosphate
PG(i-14:0/i-16:0) + CDP-DG(a-13:0/i-22:0) => CL(i-14:0/i-16:0/a-13:0/i-22:0) + Cytidine monophosphate
PG(i-14:0/i-16:0) + CDP-DG(a-13:0/i-24:0) => CL(i-14:0/i-16:0/a-13:0/i-24:0) + Cytidine monophosphate
PG(i-14:0/i-16:0) + CDP-DG(a-15:0/18:2(9Z,11Z)) => CL(i-14:0/i-16:0/a-15:0/18:2(9Z,11Z)) + Cytidine monophosphate
PG(i-14:0/i-16:0) + CDP-DG(a-15:0/a-13:0) => CL(i-14:0/i-16:0/a-15:0/a-13:0) + Cytidine monophosphate
PG(i-14:0/i-16:0) + CDP-DG(a-15:0/a-15:0) => CL(i-14:0/i-16:0/a-15:0/a-15:0) + Cytidine monophosphate
PG(i-14:0/i-16:0) + CDP-DG(a-15:0/a-17:0) => CL(i-14:0/i-16:0/a-15:0/a-17:0) + Cytidine monophosphate
PG(i-14:0/i-16:0) + CDP-DG(a-15:0/a-21:0) => CL(i-14:0/i-16:0/a-15:0/a-21:0) + Cytidine monophosphate
PG(i-14:0/i-16:0) + CDP-DG(a-15:0/a-25:0) => CL(i-14:0/i-16:0/a-15:0/a-25:0) + Cytidine monophosphate
PG(i-14:0/i-16:0) + CDP-DG(a-15:0/i-12:0) => CL(i-14:0/i-16:0/a-15:0/i-12:0) + Cytidine monophosphate
PG(i-14:0/i-16:0) + CDP-DG(a-15:0/i-13:0) => CL(i-14:0/i-16:0/a-15:0/i-13:0) + Cytidine monophosphate
PG(i-14:0/i-16:0) + CDP-DG(a-15:0/i-14:0) => CL(i-14:0/i-16:0/a-15:0/i-14:0) + Cytidine monophosphate
PG(i-14:0/i-16:0) + CDP-DG(a-15:0/i-15:0) => CL(i-14:0/i-16:0/a-15:0/i-15:0) + Cytidine monophosphate
PG(i-14:0/i-16:0) + CDP-DG(a-15:0/i-16:0) => CL(i-14:0/i-16:0/a-15:0/i-16:0) + Cytidine monophosphate
PG(i-14:0/i-16:0) + CDP-DG(a-15:0/i-17:0) => CL(i-14:0/i-16:0/a-15:0/i-17:0) + Cytidine monophosphate
PG(i-14:0/i-16:0) + CDP-DG(a-15:0/i-18:0) => CL(i-14:0/i-16:0/a-15:0/i-18:0) + Cytidine monophosphate
PG(i-14:0/i-16:0) + CDP-DG(a-15:0/i-19:0) => CL(i-14:0/i-16:0/a-15:0/i-19:0) + Cytidine monophosphate
PG(i-14:0/i-16:0) + CDP-DG(a-15:0/i-20:0) => CL(i-14:0/i-16:0/a-15:0/i-20:0) + Cytidine monophosphate
PG(i-14:0/i-16:0) + CDP-DG(a-15:0/i-21:0) => CL(i-14:0/i-16:0/a-15:0/i-21:0) + Cytidine monophosphate
PG(i-14:0/i-16:0) + CDP-DG(a-15:0/i-22:0) => CL(i-14:0/i-16:0/a-15:0/i-22:0) + Cytidine monophosphate
PG(i-14:0/i-16:0) + CDP-DG(a-15:0/i-24:0) => CL(i-14:0/i-16:0/a-15:0/i-24:0) + Cytidine monophosphate
PG(i-14:0/i-16:0) + CDP-DG(a-17:0/18:2(9Z,11Z)) => CL(i-14:0/i-16:0/a-17:0/18:2(9Z,11Z)) + Cytidine monophosphate
PG(i-14:0/i-16:0) + CDP-DG(a-17:0/a-13:0) => CL(i-14:0/i-16:0/a-17:0/a-13:0) + Cytidine monophosphate
PG(i-14:0/i-16:0) + CDP-DG(a-17:0/a-15:0) => CL(i-14:0/i-16:0/a-17:0/a-15:0) + Cytidine monophosphate
PG(i-14:0/i-16:0) + CDP-DG(a-17:0/a-17:0) => CL(i-14:0/i-16:0/a-17:0/a-17:0) + Cytidine monophosphate
PG(i-14:0/i-16:0) + CDP-DG(a-17:0/a-21:0) => CL(i-14:0/i-16:0/a-17:0/a-21:0) + Cytidine monophosphate
PG(i-14:0/i-16:0) + CDP-DG(a-17:0/a-25:0) => CL(i-14:0/i-16:0/a-17:0/a-25:0) + Cytidine monophosphate
PG(i-14:0/i-16:0) + CDP-DG(a-17:0/i-12:0) => CL(i-14:0/i-16:0/a-17:0/i-12:0) + Cytidine monophosphate